Path2Models BMID000000142401: Biotin metabolism
Organism: Staphylococcus pseudintermedius (strain ED99)
16 reactions and 11 genes.
The model assigns no subsystems; reactions are grouped by the KEGG pathway of their KEGG reaction, so a group may be only a fragment of its pathway. Arrows are two-way because the pipeline did not curate directions.

1. Biotinyl-5'-AMP:apo-[carboxylase] ligase (AMP-forming) (MNXR48741_i), EC 6.3.4.10, 6.3.4.11, 6.3.4.15, 6.3.4.9
   H(+) + AMP + Holo-[carboxylase] ⇌ biotinyl-5'-AMP + Apo-[carboxylase]  (intracellular)
   Genes: SPSE_1337

2. biotin:CoA ligase (AMP-forming) (MNXR934_i), EC 6.2.1.11, 6.3.4.10, 6.3.4.11, 6.3.4.15, 6.3.4.9
   H(+) + ATP + biotin ⇌ diphosphate(3-) + biotinyl-5'-AMP  (intracellular)
   Genes: SPSE_1337

3. 6-Carboxyhyxanoate:CoA ligase (AMP-forming) (MNXR1141_i), EC 6.2.1.14
   diphosphate(3-) + AMP + pimeloyl-CoA(5-) ⇌ CoA + pimelate(2-) + ATP  (intracellular)
   Genes: SPSE_0126

4. dethiobiotin:sulfur sulfurtransferase (MNXR59220_i), EC 2.8.1.6
   2 H(+) + dethiobiotin(1-) + 2 S-adenosyl-L-methionine + 2 e(-) + a sulfur acceptor ⇌ biotin + 2 5'-deoxyadenosine + 2 L-methionine zwitterion  (intracellular)
   Genes: SPSE_2456

5. 7,8-Diaminononanoate:carbon-dioxide cyclo-ligase (MNXR1455_i), EC 6.3.3.3
   3 H(+) + dethiobiotin(1-) + ADP + phosphate ⇌ 7,8-diaminononanoate cation + CO(2) + ATP  (intracellular)
   Genes: SPSE_0123

6. 6-Carboxyhexanoyl-CoA:L-alanine C-carboxyhexanoyltransferase (decarboxylating) (MNXR733_i), EC 2.3.1.47
   H(+) + L-alanine zwitterion + pimeloyl-CoA(5-) ⇌ 8-amino-7-oxononanoic acid zwitterion + CoA + CO(2)  (intracellular)
   Genes: SPSE_0125

7. S-Adenosyl-L-methionine:8-amino-7-oxononanoate aminotransferase (MNXR700_i), EC 2.6.1.62
   8-amino-7-oxononanoic acid zwitterion + S-adenosyl-L-methionine ⇌ 7,8-diaminononanoate cation + S-adenosyl-4-methylthio-2-oxobutanoate  (intracellular)
   Genes: SPSE_0124

8. RXN-11484.c (MNXR61376_i), EC 2.3.1.47
   8-amino-7-oxononanoic acid zwitterion + CO(2) + holo-[acyl-carrier protein] ⇌ Pimelyl-[acyl-carrier protein] + L-alanine zwitterion  (intracellular)
   Genes: SPSE_0125

9. glutaryl-[acp]-methyl-ester:malonyl-[acyl-carrier protein] C-acyltransferase (decarboxylating) (MNXR61371_i), EC 2.3.1.179, 2.3.1.41
   CO(2) + holo-[acyl-carrier protein] + 3-Ketopimeloyl-[acp] methyl ester ⇌ carboxyacetyl-[acyl-carrier protein] + Glutaryl-[acp] methyl ester  (intracellular)
   Genes: SPSE_1856

10. glutaryl-[acp]-methyl-ester:NADP+ oxidoreductase (MNXR61370_i), EC 1.3.1.10
   H(+) + NADPH + Enoylglutaryl-[acp] methyl ester ⇌ NADP(+) + Glutaryl-[acp] methyl ester  (intracellular)
   Genes: SPSE_1832

11. 3-hydroxyglutaryl-[acp]-methyl-ester:NADP+ oxidoreductase (MNXR61368_i), EC 1.1.1.100
   H(+) + NADPH + 3-Ketoglutaryl-[acp] methyl ester ⇌ NADP(+) + 3-Hydroxyglutaryl-[acp] methyl ester  (intracellular)
   Genes: SPSE_1498 or SPSE_1569

12. 3-hydroxyglutaryl-[acp]-methyl-ester hydro-lyase (MNXR61369_i), EC 4.2.1.59
   H2O + Enoylglutaryl-[acp] methyl ester ⇌ 3-Hydroxyglutaryl-[acp] methyl ester  (intracellular)
   Genes: SPSE_0728

13. 3-hydroxypimeloyl-[acp]-methyl-ester:NADP+ oxidoreductase (MNXR61372_i), EC 1.1.1.100
   H(+) + NADPH + 3-Ketopimeloyl-[acp] methyl ester ⇌ NADP(+) + 3-Hydroxypimeloyl-[acp] methyl ester  (intracellular)
   Genes: SPSE_1498 or SPSE_1569

14. 3-hydroxypimeloyl-[acp]-methyl-ester hydro-lyase (MNXR61373_i), EC 4.2.1.59
   H2O + Enoylpimeloyl-[acp] methyl ester ⇌ 3-Hydroxypimeloyl-[acp] methyl ester  (intracellular)
   Genes: SPSE_0728

15. pimelyl-[acyl-carrier protein]-methyl-ester:NADP+ oxidoreductase (MNXR61374_i), EC 1.3.1.10
   H(+) + NADPH + Enoylpimeloyl-[acp] methyl ester ⇌ Pimelyl-[acyl-carrier protein] methyl ester + NADP(+)  (intracellular)
   Genes: SPSE_1832

16. malonyl-[acyl-carrier protein]-methyl-ester:malonyl-[acyl-carrier protein] C-acyltransferase (MNXR61367_i), EC 2.3.1.179, 2.3.1.41
   CO(2) + holo-[acyl-carrier protein] + 3-Ketoglutaryl-[acp] methyl ester ⇌ carboxyacetyl-[acyl-carrier protein] + Malonyl-[acp] methyl ester  (intracellular)
   Genes: SPSE_1856